One subsystem of Path2Models BMID000000141684, a genome-scale metabolic model of Agrobacterium vitis (strain S4 / ATCC BAA-846): 6 reactions and 7 genes.
The model assigns no subsystems; reactions are grouped by the KEGG pathway of their KEGG reaction, so a group may be only a fragment of its pathway. Arrows are two-way because the pipeline did not curate directions.

1. salicylate,NADH:oxygen oxidoreductase (1-hydroxylating, decarboxylating), EC 1.14.13.1
   2 H(+) + NADH(2-) + salicylate + dioxygen <=> CO(2) + catechol + H2O + NAD(+)  (intracellular)
   Genes: Avi_2548 or MetaCyc_GH2Y_1911_MONOMER

2. salicylate,NADH:oxygen oxidoreductase (1-hydroxylating,decarboxylating), EC 1.14.13.1
   H(+) + H(+) + NADH(2-) + dioxygen + 3-methylsalicylate <=> 3-methylcatechol + CO(2) + H2O + NAD(+)  (intracellular)
   Genes: Avi_2548

3. salicylate,NADH:oxygen oxidoreductase (1-hydroxylating,decarboxylating), EC 1.14.13.1
   H(+) + H(+) + NADH(2-) + dioxygen + 4-Hydroxymethylsalicylate <=> 4-Hydroxymethylcatechol + CO(2) + H2O + NAD(+)  (intracellular)
   Genes: Avi_2548

4. salicylate,NADH:oxygen oxidoreductase (1-hydroxylating,decarboxylating), EC 1.14.13.1
   2 H(+) + NADH(2-) + dioxygen + 4-methylsalicylate <=> CO(2) + H2O + NAD(+) + 4-methylcatechol  (intracellular)
   Genes: Avi_2548 or MetaCyc_GH2Y_1911_MONOMER

5. 1-hydroxymethylnaphthalene:NAD+ oxidoreductase, EC 1.1.1.1
   H(+) + NADH(2-) + 1-naphthaldehyde <=> (1-naphthyl)methanol + NAD(+)  (intracellular)
   Genes: Avi_2036 or Avi_2506 or Avi_5768 or Avi_8187 or Avi_9223

6. (2-naphthyl)methanol:NAD+ oxidoreductase, EC 1.1.1.1, 1.1.1.90
   H(+) + NADH(2-) + 2-naphthaldehyde <=> (2-naphthyl)methanol + NAD(+)  (intracellular)
   Genes: Avi_2036 or Avi_2506 or Avi_5768 or Avi_8187 or Avi_9223

Subsystem: Naphthalene degradation